A KEGG organism pathway
Organism: Yersinia pestis D106004 (Prokaryotes > Bacteria > Enterobacteria > Yersinia) (part 1 of 3)
Genes are placed on KEGG's reference pathway by orthology. The organism may not use every step.

Reaction sequence 1:
(1) Pyruvate <=> (S)-2-Acetolactate. (S)-2-Acetolactate + CO2 <=> 2 Pyruvate (R00226, EC 2.2.1.6). Catalysed by acetolactate synthase I/II/III large subunit: YPD4_0471, YPD4_2007, ilvG (YPD4_3435); acetolactate synthase I/III small subunit: ilvH (YPD4_0472), ilvN (YPD4_2008).
(2) (S)-2-Acetolactate <=> 3-Hydroxy-3-methyl-2-oxobutanoic acid (R05071, EC 1.1.1.86). Catalysed by ketol-acid reductoisomerase: ilvC (YPD4_3426).
(3) 3-Hydroxy-3-methyl-2-oxobutanoic acid <=> (R)-2,3-Dihydroxy-3-methylbutanoate. (R)-2,3-Dihydroxy-3-methylbutanoate + NADP+ <=> 3-Hydroxy-3-methyl-2-oxobutanoic acid + NADPH + H+ (R04440, EC 1.1.1.86). Catalysed by ketol-acid reductoisomerase: ilvC.
Alternative to steps 2-3: (S)-2-Acetolactate => (R)-2,3-Dihydroxy-3-methylbutanoate. (R)-2,3-Dihydroxy-3-methylbutanoate + NADP+ <=> (S)-2-Acetolactate + NADPH + H+ (R04439, EC 1.1.1.86). Catalysed by ketol-acid reductoisomerase: ilvC.
(4) (R)-2,3-Dihydroxy-3-methylbutanoate <=> 3-Methyl-2-oxobutanoic acid. (R)-2,3-Dihydroxy-3-methylbutanoate <=> 3-Methyl-2-oxobutanoic acid + H2O (R04441, EC 4.2.1.9). Catalysed by dihydroxy-acid dehydratase: ilvD (YPD4_3433).
(5) 3-Methyl-2-oxobutanoic acid <=> L-Valine. L-Valine + 2-Oxoglutarate <=> 3-Methyl-2-oxobutanoic acid + L-Glutamate (R01214, EC 2.6.1.42). Catalysed by branched-chain amino acid aminotransferase: ilvE (YPD4_3434).
(6) New starting compound: 2-Oxobutanoate <=> (S)-2-Aceto-2-hydroxybutanoate. Pyruvate + 2-Oxobutanoate <=> (S)-2-Aceto-2-hydroxybutanoate + CO2 (R08648, EC 2.2.1.6). Catalysed by acetolactate synthase I/II/III large subunit: YPD4_0471, YPD4_2007, ilvG; acetolactate synthase I/III small subunit: ilvH, ilvN.
(7) (S)-2-Aceto-2-hydroxybutanoate <=> (R)-3-Hydroxy-3-methyl-2-oxopentanoate (R05069, EC 1.1.1.86). Catalysed by ketol-acid reductoisomerase: ilvC.
(8) (R)-3-Hydroxy-3-methyl-2-oxopentanoate <=> (R)-2,3-Dihydroxy-3-methylpentanoate. (R)-2,3-Dihydroxy-3-methylpentanoate + NADP+ <=> (R)-3-Hydroxy-3-methyl-2-oxopentanoate + NADPH + H+ (R05068, EC 1.1.1.86). Catalysed by ketol-acid reductoisomerase: ilvC.
(9) (R)-2,3-Dihydroxy-3-methylpentanoate <=> (S)-3-Methyl-2-oxopentanoic acid. (R)-2,3-Dihydroxy-3-methylpentanoate <=> (S)-3-Methyl-2-oxopentanoic acid + H2O (R05070, EC 4.2.1.9). Catalysed by dihydroxy-acid dehydratase: ilvD.
(10) (S)-3-Methyl-2-oxopentanoic acid <=> L-Isoleucine. L-Isoleucine + 2-Oxoglutarate <=> (S)-3-Methyl-2-oxopentanoic acid + L-Glutamate (R02199, EC 2.6.1.42). Catalysed by branched-chain amino acid aminotransferase: ilvE.

Reaction sequence 2:
(1) 5-Phospho-alpha-D-ribose 1-diphosphate <=> 1-(5-Phospho-D-ribosyl)-ATP. 1-(5-Phospho-D-ribosyl)-ATP + Diphosphate <=> ATP + 5-Phospho-alpha-D-ribose 1-diphosphate (R01071, EC 2.4.2.17). Catalysed by ATP phosphoribosyltransferase: hisG (YPD4_1380).
(2) 1-(5-Phospho-D-ribosyl)-ATP <=> Phosphoribosyl-AMP. 1-(5-Phospho-D-ribosyl)-ATP + H2O <=> Phosphoribosyl-AMP + Diphosphate (R04035, EC 3.6.1.31). Catalysed by phosphoribosyl-AMP cyclohydrolase / phosphoribosyl-ATP pyrophosphohydrolase: hisI (YPD4_1373).
(3) Phosphoribosyl-AMP <=> 5-(5-Phospho-D-ribosylaminoformimino)-1-(5-phosphoribosyl)-imidazole-4-carboxamide. Phosphoribosyl-AMP + H2O <=> 5-(5-Phospho-D-ribosylaminoformimino)-1-(5-phosphoribosyl)-imidazole-4-carboxamide (R04037, EC 3.5.4.19). Catalysed by phosphoribosyl-AMP cyclohydrolase / phosphoribosyl-ATP pyrophosphohydrolase: hisI.
(4) 5-(5-Phospho-D-ribosylaminoformimino)-1-(5-phosphoribosyl)-imidazole-4-carboxamide <=> N-(5'-Phospho-D-1'-ribulosylformimino)-5-amino-1-(5''-phospho-D-ribosyl)-4-imidazolecarboxamide (R04640, EC 5.3.1.16). Catalysed by phosphoribosylformimino-5-aminoimidazole carboxamide ribotide isomerase: hisA (YPD4_1375).
(5) N-(5'-Phospho-D-1'-ribulosylformimino)-5-amino-1-(5''-phospho-D-ribosyl)-4-imidazolecarboxamide <=> D-erythro-1-(Imidazol-4-yl)glycerol 3-phosphate. N-(5'-Phospho-D-1'-ribulosylformimino)-5-amino-1-(5''-phospho-D-ribosyl)-4-imidazolecarboxamide + L-Glutamine <=> D-erythro-1-(Imidazol-4-yl)glycerol 3-phosphate + 1-(5'-Phosphoribosyl)-5-amino-4-imidazolecarboxamide + L-Glutamate (R04558, EC 4.3.2.10). Catalysed by imidazole glycerol-phosphate synthase subunit HisF: hisF (YPD4_1374); imidazole glycerol-phosphate synthase subunit HisH: hisH (YPD4_1376).
(6) D-erythro-1-(Imidazol-4-yl)glycerol 3-phosphate <=> 3-(Imidazol-4-yl)-2-oxopropyl phosphate. D-erythro-1-(Imidazol-4-yl)glycerol 3-phosphate <=> 3-(Imidazol-4-yl)-2-oxopropyl phosphate + H2O (R03457, EC 4.2.1.19). Catalysed by imidazoleglycerol-phosphate dehydratase / histidinol-phosphatase: hisB (YPD4_1377).
(7) 3-(Imidazol-4-yl)-2-oxopropyl phosphate <=> L-Histidinol phosphate. L-Histidinol phosphate + 2-Oxoglutarate <=> 3-(Imidazol-4-yl)-2-oxopropyl phosphate + L-Glutamate (R03243, EC 2.6.1.9). Catalysed by histidinol-phosphate aminotransferase: hisC (YPD4_1378).
(8) L-Histidinol phosphate <=> L-Histidinol. L-Histidinol phosphate + H2O <=> L-Histidinol + Orthophosphate (R03013, EC 3.1.3.15). Catalysed by imidazoleglycerol-phosphate dehydratase / histidinol-phosphatase: hisB.
(9) L-Histidinol <=> L-Histidinal. L-Histidinol + NAD+ <=> L-Histidinal + NADH + H+ (R03012, EC 1.1.1.23). Catalysed by histidinol dehydrogenase: hisD (YPD4_1379).
(10) L-Histidinal <=> L-Histidine. L-Histidinal + H2O + NAD+ <=> L-Histidine + NADH + H+ (R01163, EC 1.1.1.23). Catalysed by histidinol dehydrogenase: hisD.

Reaction sequence 3:
(1) GTP <=> 2,5-Diamino-6-(5-phospho-D-ribosylamino)pyrimidin-4(3H)-one. GTP + 4 H2O <=> Formate + 2,5-Diamino-6-(5-phospho-D-ribosylamino)pyrimidin-4(3H)-one + 2 Orthophosphate (R00425, EC 3.5.4.25). Catalysed by GTP cyclohydrolase II: ribA (YPD4_1953).
(2) 2,5-Diamino-6-(5-phospho-D-ribosylamino)pyrimidin-4(3H)-one <=> 5-Amino-6-(5'-phosphoribosylamino)uracil. 2,5-Diamino-6-(5-phospho-D-ribosylamino)pyrimidin-4(3H)-one + H2O <=> 5-Amino-6-(5'-phosphoribosylamino)uracil + Ammonia (R03459, EC 3.5.4.26). Catalysed by diaminohydroxyphosphoribosylaminopyrimidine deaminase / 5-amino-6-(5-phosphoribosylamino)uracil reductase: ribD (YPD4_2791).
(3) 5-Amino-6-(5'-phosphoribosylamino)uracil <=> 5-Amino-6-(5'-phospho-D-ribitylamino)uracil. 5-Amino-6-(5'-phospho-D-ribitylamino)uracil + NADP+ <=> 5-Amino-6-(5'-phosphoribosylamino)uracil + NADPH + H+ (R03458, EC 1.1.1.193). Catalysed by diaminohydroxyphosphoribosylaminopyrimidine deaminase / 5-amino-6-(5-phosphoribosylamino)uracil reductase: ribD.
(4) 5-Amino-6-(5'-phospho-D-ribitylamino)uracil <=> 5-Amino-6-(1-D-ribitylamino)uracil. 5-Amino-6-(5'-phospho-D-ribitylamino)uracil + H2O <=> 5-Amino-6-(1-D-ribitylamino)uracil + Orthophosphate (R07280, EC 3.1.3.104). Catalysed by FMN hydrolase / 5-amino-6-(5-phospho-D-ribitylamino)uracil phosphatase: YPD4_3389.
(5) New starting compound: D-Ribulose 5-phosphate <=> L-3,4-Dihydroxybutan-2-one 4-phosphate. D-Ribulose 5-phosphate <=> L-3,4-Dihydroxybutan-2-one 4-phosphate + Formate (R07281, EC 4.1.99.12). Catalysed by 3,4-dihydroxy 2-butanone 4-phosphate synthase: ribB (YPD4_0569).
(6) 5-Amino-6-(1-D-ribitylamino)uracil + L-3,4-Dihydroxybutan-2-one 4-phosphate <=> 6,7-Dimethyl-8-(D-ribityl)lumazine. 5-Amino-6-(1-D-ribitylamino)uracil + L-3,4-Dihydroxybutan-2-one 4-phosphate <=> 6,7-Dimethyl-8-(D-ribityl)lumazine + 2 H2O + Orthophosphate (R04457, EC 2.5.1.78). Catalysed by 6,7-dimethyl-8-ribityllumazine synthase: ribH (YPD4_2790).
(7) 6,7-Dimethyl-8-(D-ribityl)lumazine <=> Riboflavin. 2 6,7-Dimethyl-8-(D-ribityl)lumazine <=> Riboflavin + 5-Amino-6-(1-D-ribitylamino)uracil (R00066, EC 2.5.1.9). Catalysed by riboflavin synthase: ribE (YPD4_1460).
(8) Riboflavin <=> FMN. ATP + Riboflavin <=> ADP + FMN (R00549, EC 2.7.1.26). Catalysed by riboflavin kinase / FMN adenylyltransferase: YPD4_0412.
(9) FMN <=> FAD. ATP + FMN <=> Diphosphate + FAD (R00161, EC 2.7.7.2). Catalysed by riboflavin kinase / FMN adenylyltransferase: YPD4_0412.

Reaction sequence 4:
(1) Chorismate <=> Isochorismate (R01717, EC 5.4.4.2). Catalysed by menaquinone-specific isochorismate synthase: menF (YPD4_2481).
(2) Isochorismate <=> 2-Succinyl-5-enolpyruvyl-6-hydroxy-3-cyclohexene-1-carboxylate. Isochorismate + 2-Oxoglutarate <=> 2-Succinyl-5-enolpyruvyl-6-hydroxy-3-cyclohexene-1-carboxylate + CO2 (R08165, EC 2.2.1.9). Catalysed by 2-succinyl-5-enolpyruvyl-6-hydroxy-3-cyclohexene-1-carboxylate synthase: YPD4_2482.
(3) 2-Succinyl-5-enolpyruvyl-6-hydroxy-3-cyclohexene-1-carboxylate <=> (1R,6R)-6-Hydroxy-2-succinylcyclohexa-2,4-diene-1-carboxylate. 2-Succinyl-5-enolpyruvyl-6-hydroxy-3-cyclohexene-1-carboxylate <=> (1R,6R)-6-Hydroxy-2-succinylcyclohexa-2,4-diene-1-carboxylate + Pyruvate (R08166, EC 4.2.99.20). Catalysed by 2-succinyl-6-hydroxy-2,4-cyclohexadiene-1-carboxylate synthase: YPD4_2483.
(4) (1R,6R)-6-Hydroxy-2-succinylcyclohexa-2,4-diene-1-carboxylate <=> 2-Succinylbenzoate. 2-Succinylbenzoate + H2O <=> (1R,6R)-6-Hydroxy-2-succinylcyclohexa-2,4-diene-1-carboxylate (R04031, EC 4.2.1.113). Catalysed by o-succinylbenzoate synthase: menC (YPD4_2485).
(5) 2-Succinylbenzoate <=> 2-Succinylbenzoyl-CoA. ATP + 2-Succinylbenzoate + CoA <=> AMP + Diphosphate + 2-Succinylbenzoyl-CoA (R04030, EC 6.2.1.26). Catalysed by o-succinylbenzoate---CoA ligase: menE (YPD4_2486).
(6) 2-Succinylbenzoyl-CoA <=> 1,4-Dihydroxy-2-naphthoyl-CoA. 2-Succinylbenzoyl-CoA <=> 1,4-Dihydroxy-2-naphthoyl-CoA + H2O (R07263, EC 4.1.3.36). Catalysed by naphthoate synthase: YPD4_2484.
(7) 1,4-Dihydroxy-2-naphthoyl-CoA <=> 1,4-Dihydroxy-2-naphthoate. 1,4-Dihydroxy-2-naphthoyl-CoA + H2O <=> 1,4-Dihydroxy-2-naphthoate + CoA (R07262, EC 3.1.2.28). Catalysed by 1,4-dihydroxy-2-naphthoyl-CoA hydrolase: YPD4_1446.
(8) 1,4-Dihydroxy-2-naphthoate + all-trans-Polyprenyl diphosphate <=> Demethylmenaquinol. all-trans-Polyprenyl diphosphate + 1,4-Dihydroxy-2-naphthoate <=> Demethylmenaquinol + Diphosphate + CO2 (R10757, EC 2.5.1.74). Catalysed by 1,4-dihydroxy-2-naphthoate polyprenyltransferase: menA (YPD4_0091).
(9) Demethylmenaquinol <=> Menaquinol. Demethylmenaquinol + S-Adenosyl-L-methionine <=> Menaquinol + S-Adenosyl-L-homocysteine (R09736, EC 2.1.1.163). Catalysed by demethylmenaquinone methyltransferase / 2-methoxy-6-polyprenyl-1,4-benzoquinol methylase: ubiE (YPD4_3329).

Reaction sequence 5:
(1) Chorismate <=> 4-Hydroxybenzoate. 4-Hydroxybenzoate + Pyruvate <=> Chorismate (R01302, EC 4.1.3.40). Catalysed by chorismate lyase: ubiC (YPD4_0272).
(2) 4-Hydroxybenzoate + all-trans-Polyprenyl diphosphate <=> 4-Hydroxy-3-polyprenylbenzoate. all-trans-Polyprenyl diphosphate + 4-Hydroxybenzoate <=> 4-Hydroxy-3-polyprenylbenzoate + Diphosphate (R05000, EC 2.5.1.39). Catalysed by 4-hydroxybenzoate polyprenyltransferase: ubiA (YPD4_0273).
(3) 4-Hydroxy-3-polyprenylbenzoate <=> 2-Polyprenylphenol. 2-Polyprenylphenol + CO2 <=> 4-Hydroxy-3-polyprenylbenzoate (R04985, EC 4.1.1.98). Catalysed by 4-hydroxy-3-polyprenylbenzoate decarboxylase: YPD4_3318; flavin prenyltransferase: ubiX (YPD4_2517).
(4) 2-Polyprenylphenol <=> 2-Polyprenyl-6-hydroxyphenol. 2-Polyprenylphenol + NADPH + H+ + Oxygen <=> 2-Polyprenyl-6-hydroxyphenol + NADP+ + H2O (R08768, EC 1.14.13.240). Catalysed by 2-polyprenylphenol 6-hydroxylase: visC (YPD4_0773).
(5) 2-Polyprenyl-6-hydroxyphenol <=> 2-Polyprenyl-6-methoxyphenol. 2-Polyprenyl-6-hydroxyphenol + S-Adenosyl-L-methionine <=> 2-Polyprenyl-6-methoxyphenol + S-Adenosyl-L-homocysteine (R08769, EC 2.1.1.222). Catalysed by 2-polyprenyl-6-hydroxyphenyl methylase / 3-demethylubiquinone-9 3-methyltransferase: ubiG (YPD4_1080).
(6) 2-Polyprenyl-6-methoxyphenol <=> 2-Methoxy-6-all-trans-polyprenyl-1,4-benzoquinol. 2-Polyprenyl-6-methoxyphenol + Oxygen <=> 2-Methoxy-6-all-trans-polyprenyl-1,4-benzoquinol + H2O (R12658, EC 1.14.13.-). Catalysed by 2-octaprenyl-6-methoxyphenol hydroxylase: ubiH (YPD4_0772).
(7) 2-Methoxy-6-all-trans-polyprenyl-1,4-benzoquinol <=> 5-Methoxy-2-methyl-3-(all-trans-polyprenyl)benzene-1,4-diol. S-Adenosyl-L-methionine + 2-Methoxy-6-all-trans-polyprenyl-1,4-benzoquinol <=> S-Adenosyl-L-homocysteine + 5-Methoxy-2-methyl-3-(all-trans-polyprenyl)benzene-1,4-diol (R09737, EC 2.1.1.201). Catalysed by demethylmenaquinone methyltransferase / 2-methoxy-6-polyprenyl-1,4-benzoquinol methylase: ubiE.
(8) 5-Methoxy-2-methyl-3-(all-trans-polyprenyl)benzene-1,4-diol <=> 3-Demethylubiquinol. 5-Methoxy-2-methyl-3-(all-trans-polyprenyl)benzene-1,4-diol + Reduced acceptor + Oxygen <=> 3-Demethylubiquinol + Acceptor + H2O (R12067, EC 1.14.99.60). Catalysed by 3-demethoxyubiquinol 3-hydroxylase: ubiF (YPD4_2399).
(9) 3-Demethylubiquinol <=> Ubiquinol. S-Adenosyl-L-methionine + 3-Demethylubiquinol <=> S-Adenosyl-L-homocysteine + Ubiquinol (R12657, EC 2.1.1.64). Catalysed by 2-polyprenyl-6-hydroxyphenyl methylase / 3-demethylubiquinone-9 3-methyltransferase: ubiG.

Reaction sequence 6:
(1) L-Glutamyl-tRNA(Glu) <=> (S)-4-Amino-5-oxopentanoate. L-Glutamyl-tRNA(Glu) + NADPH + H+ <=> (S)-4-Amino-5-oxopentanoate + tRNA(Glu) + NADP+ (R04109, EC 1.2.1.70). Catalysed by glutamyl-tRNA reductase: hemA (YPD4_1779).
(2) (S)-4-Amino-5-oxopentanoate <=> 5-Aminolevulinate. 5-Aminolevulinate <=> (S)-4-Amino-5-oxopentanoate (R02272, EC 5.4.3.8). Catalysed by glutamate-1-semialdehyde 2,1-aminomutase: hemL (YPD4_2973).
(3) 5-Aminolevulinate <=> Porphobilinogen. 2 5-Aminolevulinate <=> Porphobilinogen + 2 H2O (R00036, EC 4.2.1.24). Catalysed by porphobilinogen synthase: hemB (YPD4_3320).
(4) Porphobilinogen <=> Hydroxymethylbilane. 4 Porphobilinogen + H2O <=> Hydroxymethylbilane + 4 Ammonia (R00084, EC 2.5.1.61). Catalysed by hydroxymethylbilane synthase: hemC (YPD4_3395).
(5) Hydroxymethylbilane <=> Uroporphyrinogen III. Hydroxymethylbilane <=> Uroporphyrinogen III + H2O (R03165, EC 4.2.1.75). Catalysed by uroporphyrinogen-III synthase: hemD (YPD4_3396).
(6) Uroporphyrinogen III <=> Precorrin 2. 2 S-Adenosyl-L-methionine + Uroporphyrinogen III <=> 2 S-Adenosyl-L-homocysteine + Precorrin 2 (R03194, EC 2.1.1.107). Catalysed by uroporphyrin-III C-methyltransferase / precorrin-2 dehydrogenase / sirohydrochlorin ferrochelatase: cysG (YPD4_0139), cysG (YPD4_2952); uroporphyrin-III C-methyltransferase: hemX (YPD4_3397).
(7) Precorrin 2 <=> Sirohydrochlorin. Precorrin 2 + NAD+ <=> Sirohydrochlorin + NADH + H+ (R03947, EC 1.3.1.76). Catalysed by uroporphyrin-III C-methyltransferase / precorrin-2 dehydrogenase / sirohydrochlorin ferrochelatase: cysG.
(8) Sirohydrochlorin <=> Siroheme. Siroheme + 2 H+ <=> Fe2+ + Sirohydrochlorin (R02864, EC 4.99.1.4). Catalysed by uroporphyrin-III C-methyltransferase / precorrin-2 dehydrogenase / sirohydrochlorin ferrochelatase: cysG.

Reaction sequence 7:
(1) Chorismate <=> 4-Hydroxybenzoate. Reaction R01302 (ubiC), as in step 1 of reaction sequence 5.
(2) 4-Hydroxybenzoate + all-trans-Polyprenyl diphosphate <=> 4-Hydroxy-3-polyprenylbenzoate. Reaction R05000 (ubiA), as in step 2 of reaction sequence 5.
(3) 4-Hydroxy-3-polyprenylbenzoate <=> 2-Polyprenylphenol. Reaction R04985 (YPD4_3318, ubiX), as in step 3 of reaction sequence 5.
(4) 2-Polyprenylphenol <=> 2-Polyprenyl-6-hydroxyphenol. 2-Polyprenylphenol + Prephenate + Acceptor <=> 2-Polyprenyl-6-hydroxyphenol + Phenylpyruvate + CO2 + Reduced acceptor (R13439, EC 1.97.1.15). Catalysed by 2-(all-trans-polyprenyl)phenol 6-hydroxylase (prephenate) UbiU: YPD4_3060; 2-(all-trans-polyprenyl)phenol 6-hydroxylase (prephenate) UbiV: YPD4_3061.
(5) 2-Polyprenyl-6-hydroxyphenol <=> 2-Polyprenyl-6-methoxyphenol. Reaction R08769 (ubiG), as in step 5 of reaction sequence 5.
(6) 2-Polyprenyl-6-methoxyphenol <=> 2-Methoxy-6-all-trans-polyprenyl-1,4-benzoquinol. 2-Polyprenyl-6-methoxyphenol + Prephenate + Acceptor <=> 2-Methoxy-6-all-trans-polyprenyl-1,4-benzoquinol + Phenylpyruvate + CO2 + Reduced acceptor (R13440, EC 1.97.1.15). Catalysed by 2-(all-trans-polyprenyl)phenol 6-hydroxylase (prephenate) UbiU: YPD4_3060; 2-(all-trans-polyprenyl)phenol 6-hydroxylase (prephenate) UbiV: YPD4_3061.
(7) 2-Methoxy-6-all-trans-polyprenyl-1,4-benzoquinol <=> 5-Methoxy-2-methyl-3-(all-trans-polyprenyl)benzene-1,4-diol. Reaction R09737 (ubiE), as in step 7 of reaction sequence 5.
(8) 5-Methoxy-2-methyl-3-(all-trans-polyprenyl)benzene-1,4-diol <=> 3-Demethylubiquinol. 5-Methoxy-2-methyl-3-(all-trans-polyprenyl)benzene-1,4-diol + Prephenate + Acceptor <=> 3-Demethylubiquinol + Phenylpyruvate + CO2 + Reduced acceptor (R13441, EC 1.97.1.15). Catalysed by 2-(all-trans-polyprenyl)phenol 6-hydroxylase (prephenate) UbiU: YPD4_3060; 2-(all-trans-polyprenyl)phenol 6-hydroxylase (prephenate) UbiV: YPD4_3061.
(9) 3-Demethylubiquinol <=> Ubiquinol. Reaction R12657 (ubiG), as in step 9 of reaction sequence 5.

Reaction sequence 8:
(1) Phosphoenolpyruvate + D-Erythrose 4-phosphate <=> 2-Dehydro-3-deoxy-D-arabino-heptonate 7-phosphate. Phosphoenolpyruvate + D-Erythrose 4-phosphate + H2O <=> 2-Dehydro-3-deoxy-D-arabino-heptonate 7-phosphate + Orthophosphate (R01826, EC 2.5.1.54). Catalysed by 3-deoxy-7-phosphoheptulonate synthase: YPD4_0983, aroH (YPD4_1441), aroF (YPD4_2877).
(2) 2-Dehydro-3-deoxy-D-arabino-heptonate 7-phosphate <=> 3-Dehydroquinate. 2-Dehydro-3-deoxy-D-arabino-heptonate 7-phosphate <=> 3-Dehydroquinate + Orthophosphate (R03083, EC 4.2.3.4). Catalysed by 3-dehydroquinate synthase: aroB (YPD4_0133).
(3) 3-Dehydroquinate <=> 3-Dehydroshikimate. 3-Dehydroquinate <=> 3-Dehydroshikimate + H2O (R03084, EC 4.2.1.10). Catalysed by 3-dehydroquinate dehydratase II: aroQ (YPD4_3133).
(4) 3-Dehydroshikimate <=> Shikimate. Shikimate + NADP+ <=> 3-Dehydroshikimate + NADPH + H+ (R02413, EC 1.1.1.25). Catalysed by shikimate dehydrogenase: aroE (YPD4_0213), YPD4_2120.
(5) Shikimate <=> Shikimate 3-phosphate. ATP + Shikimate <=> ADP + Shikimate 3-phosphate (R02412, EC 2.7.1.71). Catalysed by shikimate kinase: aroK (YPD4_0132), aroL (YPD4_2814).
(6) Shikimate 3-phosphate <=> 5-O-(1-Carboxyvinyl)-3-phosphoshikimate. Phosphoenolpyruvate + Shikimate 3-phosphate <=> Orthophosphate + 5-O-(1-Carboxyvinyl)-3-phosphoshikimate (R03460, EC 2.5.1.19). Catalysed by 3-phosphoshikimate 1-carboxyvinyltransferase: aroA (YPD4_1234).
(7) 5-O-(1-Carboxyvinyl)-3-phosphoshikimate <=> Chorismate. 5-O-(1-Carboxyvinyl)-3-phosphoshikimate <=> Chorismate + Orthophosphate (R01714, EC 4.2.3.5). Catalysed by chorismate synthase: aroC (YPD4_2538).

Reaction sequence 9:
(1) Chorismate <=> Anthranilate. Chorismate + Ammonia <=> Anthranilate + Pyruvate + H2O (R00985, EC 4.1.3.27). Catalysed by anthranilate synthase component I: trpE (YPD4_1942); anthranilate synthase component II: trpG (YPD4_1941). Alternatively: Chorismate + L-Glutamine <=> Anthranilate + Pyruvate + L-Glutamate (R00986, EC 4.1.3.27). Catalysed by anthranilate synthase component I: trpE; anthranilate synthase component II: trpG.
(2) Anthranilate <=> N-(5-Phospho-D-ribosyl)anthranilate. N-(5-Phospho-D-ribosyl)anthranilate + Diphosphate <=> Anthranilate + 5-Phospho-alpha-D-ribose 1-diphosphate (R01073, EC 2.4.2.18). Catalysed by anthranilate phosphoribosyltransferase: YPD4_1940.
(3) N-(5-Phospho-D-ribosyl)anthranilate <=> 1-(2-Carboxyphenylamino)-1-deoxy-D-ribulose 5-phosphate (R03509, EC 5.3.1.24). Catalysed by indole-3-glycerol phosphate synthase / phosphoribosylanthranilate isomerase: trpC (YPD4_1939).
(4) 1-(2-Carboxyphenylamino)-1-deoxy-D-ribulose 5-phosphate <=> Indoleglycerol phosphate. 1-(2-Carboxyphenylamino)-1-deoxy-D-ribulose 5-phosphate <=> Indoleglycerol phosphate + CO2 + H2O (R03508, EC 4.1.1.48). Catalysed by indole-3-glycerol phosphate synthase / phosphoribosylanthranilate isomerase: trpC.
(5) Indoleglycerol phosphate <=> L-Tryptophan. L-Serine + Indoleglycerol phosphate <=> L-Tryptophan + D-Glyceraldehyde 3-phosphate + H2O (R02722, EC 4.2.1.20). Catalysed by tryptophan synthase alpha chain: trpA (YPD4_1937); tryptophan synthase beta chain: trpB (YPD4_1938).

Reaction sequence 10:
(1) Acetyl-CoA + Oxaloacetate <=> Citrate. Citrate + CoA <=> Acetyl-CoA + H2O + Oxaloacetate (R00351, EC 2.3.3.1). Catalysed by citrate synthase: gltA (YPD4_0964).
(2) Citrate <=> cis-Aconitate. Citrate <=> cis-Aconitate + H2O (R01325, EC 4.2.1.3). Catalysed by aconitate hydratase: acnB (YPD4_1952); aconitate hydratase 2 / 2-methylisocitrate dehydratase: acnB (YPD4_2999).
(3) cis-Aconitate <=> Isocitrate. Isocitrate <=> cis-Aconitate + H2O (R01900, EC 4.2.1.3). Catalysed by aconitate hydratase: acnB; aconitate hydratase 2 / 2-methylisocitrate dehydratase: acnB.
(4) Isocitrate <=> Glyoxylate. Isocitrate <=> Succinate + Glyoxylate (R00479, EC 4.1.3.1). Catalysed by isocitrate/methylisocitrate lyase: aceA (YPD4_3279).
(5) Acetyl-CoA + Glyoxylate <=> (S)-Malate. (S)-Malate + CoA <=> Acetyl-CoA + H2O + Glyoxylate (R00472, EC 2.3.3.9). Catalysed by malate synthase: aceB (YPD4_3280).
(6) (S)-Malate <=> Oxaloacetate. (S)-Malate + NAD+ <=> Oxaloacetate + NADH + H+ (R00342, EC 1.1.1.37). Catalysed by malate dehydrogenase: mdh (YPD4_3237).

Reaction sequence 11:
(1) L-Aspartate <=> 4-Phospho-L-aspartate. ATP + L-Aspartate <=> ADP + 4-Phospho-L-aspartate (R00480, EC 2.7.2.4). Catalysed by aspartate kinase: lysC (YPD4_3271); bifunctional aspartokinase / homoserine dehydrogenase 1: YPD4_0398; bifunctional aspartokinase / homoserine dehydrogenase 2: metL (YPD4_0100).
(2) 4-Phospho-L-aspartate <=> L-Aspartate 4-semialdehyde. L-Aspartate 4-semialdehyde + Orthophosphate + NADP+ <=> 4-Phospho-L-aspartate + NADPH + H+ (R02291, EC 1.2.1.11). Catalysed by aspartate-semialdehyde dehydrogenase: asd (YPD4_3473).
(3) L-Aspartate 4-semialdehyde <=> L-Homoserine. L-Homoserine + NAD+ <=> L-Aspartate 4-semialdehyde + NADH + H+ (R01773, EC 1.1.1.3). Catalysed by bifunctional aspartokinase / homoserine dehydrogenase 1: YPD4_0398; bifunctional aspartokinase / homoserine dehydrogenase 2: metL. Alternatively: L-Homoserine + NADP+ <=> L-Aspartate 4-semialdehyde + NADPH + H+ (R01775, EC 1.1.1.3). Catalysed by bifunctional aspartokinase / homoserine dehydrogenase 1: YPD4_0398; bifunctional aspartokinase / homoserine dehydrogenase 2: metL.
(4) L-Homoserine <=> O-Phospho-L-homoserine. ATP + L-Homoserine <=> ADP + O-Phospho-L-homoserine (R01771, EC 2.7.1.39). Catalysed by homoserine kinase: thrB (YPD4_0400).
(5) O-Phospho-L-homoserine <=> L-Threonine. O-Phospho-L-homoserine + H2O <=> L-Threonine + Orthophosphate (R01466, EC 4.2.3.1). Catalysed by threonine synthase: thrC (YPD4_0401).

Reaction sequence 12:
(1) L-Valine <=> 3-Methyl-2-oxobutanoic acid. Reaction R01214 (ilvE), as in step 5 of reaction sequence 1.
(2) 3-Methyl-2-oxobutanoic acid <=> 2-Dehydropantoate. 5,10-Methylenetetrahydrofolate + 3-Methyl-2-oxobutanoic acid + H2O <=> Tetrahydrofolate + 2-Dehydropantoate (R01226, EC 2.1.2.11). Catalysed by 3-methyl-2-oxobutanoate hydroxymethyltransferase: panB (YPD4_2985).
(3) 2-Dehydropantoate <=> (R)-Pantoate. (R)-Pantoate + NADP+ <=> 2-Dehydropantoate + NADPH + H+ (R02472, EC 1.1.1.169). Catalysed by 2-dehydropantoate 2-reductase: YPD4_2781.
(4) New starting compound: L-Aspartate <=> beta-Alanine. L-Aspartate <=> beta-Alanine + CO2 (R00489, EC 4.1.1.11). Catalysed by aspartate 1-decarboxylase: panD (YPD4_2987).
(5) (R)-Pantoate + beta-Alanine <=> Pantothenate. ATP + (R)-Pantoate + beta-Alanine <=> AMP + Diphosphate + Pantothenate (R02473, EC 6.3.2.1). Catalysed by pantoate--beta-alanine ligase: panC (YPD4_2986).

Reaction sequence 13:
(1) 3-Methyl-2-oxobutanoic acid + Acetyl-CoA <=> alpha-Isopropylmalate. alpha-Isopropylmalate + CoA <=> Acetyl-CoA + 3-Methyl-2-oxobutanoic acid + H2O (R01213, EC 2.3.3.13). Catalysed by 2-isopropylmalate synthase: leuA (YPD4_0468).
(2) alpha-Isopropylmalate <=> (2R,3S)-3-Isopropylmalate. alpha-Isopropylmalate <=> 2-Isopropylmaleate + H2O (R03968, EC 4.2.1.33). Catalysed by 3-isopropylmalate/(R)-2-methylmalate dehydratase large subunit: leuC (YPD4_0466); 3-isopropylmalate/(R)-2-methylmalate dehydratase small subunit: leuD (YPD4_0465). Then: (2R,3S)-3-Isopropylmalate <=> 2-Isopropylmaleate + H2O (R04001, EC 4.2.1.33). Catalysed by 3-isopropylmalate/(R)-2-methylmalate dehydratase large subunit: leuC; 3-isopropylmalate/(R)-2-methylmalate dehydratase small subunit: leuD.
(3) (2R,3S)-3-Isopropylmalate => 4-Methyl-2-oxopentanoate. (2R,3S)-3-Isopropylmalate + NAD+ <=> (2S)-2-Isopropyl-3-oxosuccinate + NADH + H+ (R04426, EC 1.1.1.85). Catalysed by 3-isopropylmalate dehydrogenase: YPD4_0467. Then: 4-Methyl-2-oxopentanoate + CO2 <=> (2S)-2-Isopropyl-3-oxosuccinate (R01652). Non-enzymatic.

Reaction sequence 14:
(1) L-Lysine <=> N6-Hydroxy-L-lysine. L-Lysine + Oxygen + NADPH + H+ <=> N6-Hydroxy-L-lysine + NADP+ + H2O (R00448, EC 1.14.13.59). Catalysed by lysine N6-hydroxylase: iucD (YPD4_0700).
(2) N6-Hydroxy-L-lysine <=> N6-Acetyl-N6-hydroxy-L-lysine. Acetyl-CoA + N6-Hydroxy-L-lysine <=> CoA + N6-Acetyl-N6-hydroxy-L-lysine (R03168, EC 2.3.1.102). Catalysed by acetyl CoA:N6-hydroxylysine acetyl transferase: iucB (YPD4_0702).
(3) N6-Acetyl-N6-hydroxy-L-lysine + Citrate <=> N2-Citryl-N6-acetyl-N6-hydroxy-L-lysine. Citrate + N6-Acetyl-N6-hydroxy-L-lysine + ATP <=> N2-Citryl-N6-acetyl-N6-hydroxy-L-lysine + AMP + Diphosphate (R10090, EC 6.3.2.38). Catalysed by N2-citryl-N6-acetyl-N6-hydroxylysine synthase: iucA2 (YPD4_0703), iucA1 (YPD4_0704).
(4) N2-Citryl-N6-acetyl-N6-hydroxy-L-lysine <=> Aerobactin. N2-Citryl-N6-acetyl-N6-hydroxy-L-lysine + N6-Acetyl-N6-hydroxy-L-lysine + ATP <=> Aerobactin + AMP + Diphosphate (R10091, EC 6.3.2.39). Catalysed by aerobactin synthase: iucC (YPD4_0701).

Reaction sequence 15:
(1) Chorismate <=> Prephenate (R01715, EC 5.4.99.5). Catalysed by chorismate mutase: YPD4_1198; chorismate mutase / prephenate dehydratase: pheA1 (YPD4_2875); chorismate mutase / prephenate dehydrogenase: tyrA (YPD4_2876).
(2) Prephenate <=> Phenylpyruvate. Prephenate <=> Phenylpyruvate + H2O + CO2 (R01373, EC 4.2.1.51, 4.2.1.91). Catalysed by cyclohexadienyl dehydratase: YPD4_2930; chorismate mutase / prephenate dehydratase: pheA1.
(3) Phenylpyruvate <=> L-Phenylalanine. L-Phenylalanine + 2-Oxoglutarate <=> Phenylpyruvate + L-Glutamate (R00694, EC 2.6.1.1, 2.6.1.57, 2.6.1.9). Catalysed by aspartate aminotransferase: aspC (YPD4_1252); histidinol-phosphate aminotransferase: hisC; aromatic-amino-acid transaminase: tyrB (YPD4_0282).

Reaction sequence 16:
(1) L-Serine <=> O-Acetyl-L-serine. L-Serine + Acetyl-CoA <=> O-Acetyl-L-serine + CoA (R00586, EC 2.3.1.30). Catalysed by serine O-acetyltransferase: cysE (YPD4_0064).
(2) O-Acetyl-L-serine + Hydrogen sulfide <=> L-Cysteine. O-Acetyl-L-serine + Hydrogen sulfide <=> L-Cysteine + Acetate (R00897, EC 2.5.1.47). Catalysed by cysteine synthase: cysK (YPD4_2622), YPD4_2758, YPD4_3536.

The pathway described above: Biosynthesis of secondary metabolites - Yersinia pestis D106004
KEGG pathway ypd01110
Class: Pathway map
